Lahtvee2016 - Automatically generated model for S. cerevisiae - ref2 (BioModels MODEL1511100019): Phospholipid biosynthesis
Organism: Saccharomyces cerevisiae
19 reactions.

1. Choline kinase, EC 2.7.1.32
   ATP + choline => ADP + choline phosphate  (cytosol)

2. Choline-phosphate cytidylyltransferase, EC 2.7.7.15
   choline phosphate + CTP => CDP-choline + diphosphate  (cytosol)

3. Cholinephosphotransferase 1, EC 2.7.8.2
   CDP-choline + diglycerides => CMP + phosphatidylcholines  (cytosol)

4. Inositol-3-phosphate synthase, EC 5.5.1.4
   alpha-D-glucose 6-phosphate => 1D-myo-inositol 3-phosphate  (cytosol)

5. Inositol monophosphatase 1, EC 3.1.3.25
   1D-myo-inositol 3-phosphate + H2O => myo-inositol + phosphate  (cytosol)

6. CDP-diacylglycerol--inositol 3-phosphatidyltransferase, EC 2.7.8.11
   myo-inositol + CDP-diacylglycerol => CMP + 1-phosphatidyl-1D-myo-inositols  (cytosol)

7. Phosphatidylinositol 4-kinase STT4, EC 2.7.1.67
   ATP + 1-phosphatidyl-1D-myo-inositols => ADP + 1-phosphatidyl-1D-myo-inositol 4-phosphates  (cytosol)

8. Inositol-1,4,5-trisphosphate 5-phosphatase 3, EC 3.1.3.36
   H2O + 1-phosphatidyl-1D-myo-inositol 4-phosphates => phosphate + 1-phosphatidyl-1D-myo-inositols  (cytosol)

9. Probable phosphatidylinositol-4-phosphate 5-kinase MSS4, EC 2.7.1.68
   ATP + 1-phosphatidyl-1D-myo-inositol 4-phosphates => ADP + 1-phosphatidyl-1D-myo-inositol 4,5-bisphosphates  (cytosol)

10. Inositol-1,4,5-trisphosphate 5-phosphatase 3, EC 3.1.3.36
   H2O + 1-phosphatidyl-1D-myo-inositol 4,5-bisphosphates => phosphate + 1-phosphatidyl-1D-myo-inositol 4-phosphates  (cytosol)

11. Probable 1-acyl-sn-glycerol-3-phosphate acyltransferase, EC 2.3.1.51
   acyl-sn-glycerol 3-phosphates + acyl CoAs => CoA + phosphatidate  (cytosol)

12. Phosphatidate cytidylyltransferase, EC 2.7.7.41
   CTP + phosphatidate <=> diphosphate + CDP-diacylglycerol  (cytosol)

13. CDP-diacylglycerol--serine O-phosphatidyltransferase, EC 2.7.8.8
   L-serine + CDP-diacylglycerol <=> CMP + phosphatidylserine  (cytosol)

14. Phosphatidylserine decarboxylase proenzyme 2, EC 4.1.1.65
   phosphatidylserine => CO2 + phosphatidylethanolamines  (cytosol)

15. Phosphatidylethanolamine N-methyltransferase, EC 2.1.1.17
   S-adenosyl-L-methionine + phosphatidylethanolamines => S-adenosyl-L-homocysteine + phosphatidyl-N-methylethanolamine  (cytosol)

16. Methylene-fatty-acyl-phospholipid synthase, EC 2.1.1.16
   S-adenosyl-L-methionine + phosphatidyl-N-methylethanolamine => S-adenosyl-L-homocysteine + phosphatidyl-N-dimethylethanolamine  (cytosol)

17. Methylene-fatty-acyl-phospholipid synthase, EC 2.1.1.16
   S-adenosyl-L-methionine + phosphatidyl-N-dimethylethanolamine => S-adenosyl-L-homocysteine + phosphatidylcholines  (cytosol)

18. Choline/ethanolaminephosphotransferase 1, EC 2.7.8.1
   CDP-ethanolamine + diglycerides <=> CMP + phosphatidylethanolamines  (cytosol)

19. Diacylglycerol pyrophosphate phosphatase 1, EC 3.1.3.-
   H2O + phosphatidate => phosphate + diglycerides  (cytosol)